matlab (sysbiolux/ISB705MetabolicNetworkModeling): Glycerophospholipid metabolism (part 1 of 3)
Organism: Homo sapiens
165 reactions and 120 genes.

1. Acetylcholinesterase (ACHEe), EC 3.1.1.7
   Water + Acetylcholine -> Proton + Acetate + Choline  (extracellular space)
   Genes: ACHE or ACHE
   Evidence: PMID 11283752, 1517212

2. Choline O-Acetyltransferase (CHATn), EC 2.3.1.6
   Acetyl Coenzyme A + Choline <-> Acetylcholine + Coenzyme A  (nucleus)
   Genes: CHAT or CHAT or CHAT or CHAT
   Evidence: PMID 10861222

3. Diacylglycerol Phosphate Kinase (Homo Sapiens) (DAGKn_hs), EC 2.7.1.107
   Adenosine Triphosphate + Diglyceride -> Proton + Adenosine Diphosphate + Phosphatidate  (nucleus)
   Genes: DGKZ or DGKI

4. Glycerol Kinase (GLYKm), EC 2.7.1.30
   Adenosine Triphosphate + Glycerol -> Proton + Adenosine Diphosphate + Glycerol 3-Phosphate  (mitochondrion)
   Genes: GK or GK2 or GK or GK3
   Evidence: PMID 7987308

5. Mitochondrial Glycerol-3-Phosphate-Dehydrogenase (r0202m)
   Nicotinamide Adenine Dinucleotide + Glycerol 3-Phosphate -> Proton + Nicotinamide Adenine Dinucleotide - Reduced + Dihydroxyacetone Phosphate  (mitochondrion)
   Evidence: PMID 8549872
   Note: present in muscle. Glyceraldegyde-3-phosphate dehydrogenase in mitochondrial detected in skeletal muscle.

6. CDP-Diacylglycerol-Glycerol-3-Phosphate 3-Phosphatidyltransferase (HMR_0582), EC 2.7.8.5
   Cytidine-5'-Diphosphate-Diacylglycerol + Glycerol 3-Phosphate -> Proton + Cytidine 5'-Monophosphate + Phosphatidyl Glycerol Phosphate  (mitochondrion)
   Genes: PGS1
   Evidence: PMID 10799718, 12531542, 566612

7. Transport of Phosphatidyl Glycerol Phosphate, Mitochondrial (PGPP_hsc), EC 3.2.1.18
   Water + Phosphatidyl Glycerol Phosphate -> Orthophosphate + Phosphatidylglycerol  (mitochondrion)
   Evidence: PMID 22041191
   Note: taken from adipocyte model

8. CDP-Diacylglycerol:Phosphatidylglycerol 3-Phosphatidyltransferase (HMR_0586), EC 2.7.8.-
   Cytidine-5'-Diphosphate-Diacylglycerol + Phosphatidylglycerol -> Proton + Cytidine 5'-Monophosphate + Cardiolipin  (mitochondrion)
   Genes: CRLS1
   Evidence: PMID 10799718, 12531542, 1550861, 566612, 7833797

9. Platelet-Activating Factor Acetylhydrolase (PAFHe), EC 3.1.1.47
   Water + 1-Alkyl 2-Acteylglycerol 3-Phosphocholine -> Proton + Acetate + 1-Alkyl 2-Lysoglycerol 3-Phosphocholine  (extracellular space)
   Genes: PLA2G7
   Evidence: PMID 8675689

10. Choline Phosphatase (PCHOLPg_hs), EC 3.1.4.4
   Water + Phosphatidylcholine -> Proton + Choline + Phosphatidate  (Golgi apparatus)
   Genes: PLD1
   Evidence: PMID 11481335, 8530346

11. Phosphatidylethanolamine N-Methyltransferase (PETOHMr_hs), EC 2.1.1.17
   3 S-Adenosyl-L-Methionine + Phosphatidylethanolamine -> 3 S-Adenosyl-L-Homocysteine + 3 Proton + Phosphatidylcholine  (endoplasmic reticulum)
   Genes: PEMT or PEMT or PEMT
   Evidence: PMID 9989271
   Note: for human Catalyzes three sequential methylation of phosphatidylethanolamine (PE) by AdoMet, thus producing phosphatidylcholine (PC). [Swiss-Prot] NJ

12. Choline Phosphatase (PCHOLPr_hs), EC 3.1.4.4
   Water + Phosphatidylcholine -> Proton + Choline + Phosphatidate  (endoplasmic reticulum)
   Genes: PLD1
   Evidence: PMID 11481335, 8530346

13. Phosphatidylserine Decarboxylase (PSDm_hs), EC 4.1.1.65
   Proton + Phosphatidylserine -> Carbon Dioxide + Phosphatidylethanolamine  (mitochondrion)
   Genes: PISD
   Evidence: PMID 15052331, 9370338
   Note: modified from TV version for hs NJ

14. Phosphatidylethanolamine N-Methyltransferase (PETOHMm_hs), EC 2.1.1.17
   3 S-Adenosyl-L-Methionine + Phosphatidylethanolamine -> 3 Proton + 3 S-Adenosyl-L-Homocysteine + Phosphatidylcholine  (mitochondrion)
   Genes: PEMT or PEMT or PEMT
   Evidence: PMID 9989271
   Note: for human Catalyzes three sequential methylation of phosphatidylethanolamine (PE) by AdoMet, thus producing phosphatidylcholine (PC). [Swiss-prot] NJ

15. Choline Phosphatase (PCHOLPm_hs), EC 3.1.4.4
   Water + Phosphatidylcholine -> Proton + Phosphatidate + Choline  (mitochondrion)
   Genes: PLD1
   Evidence: PMID 11481335, 8530346

16. Phosphatidate Cytidylyltransferase (CDSm), EC 2.7.7.41
   Proton + Phosphatidate + Cytidine-5'-Triphosphate -> Diphosphate + Cytidine-5'-Diphosphate-Diacylglycerol  (mitochondrion)
   Genes: CDS1 or CDS2
   Note: inner mitochondrial membrane NJ

17. Diacylglycerol Cholinephosphotransferase (RE3267E), EC 2.7.8.2
   Cytidine-5'-Diphosphate-Ethanolamine + 1,2-Diacyl-Sn-Glycerol (Didodecanoyl, N-C12:0) -> Proton + Cytidine 5'-Monophosphate + Phosphatidylethanolamine  (extracellular space)
   Evidence: PMID 10191259, 12221122

18. Lipase, Extracellular, Formation of 1-Linoleoylglycerol (MAGLINL_HSe), EC 3.1.1.3
   Water + Diglyceride -> Proton + R Total + 1-Linoleoylglycerol  (extracellular space)
   Genes: LPL or CEL
   Evidence: PMID 11717312
   Note: Generic diacyl-glycerol is included as the precise fatty acid composition of dag_hs is unknown.

19. Lipase, Extracellular, Formation of 1-Oleoylglycerol (MAGOLE_HSe), EC 3.1.1.3
   Water + Diglyceride -> Proton + R Total + 1-Oleoylglycerol  (extracellular space)
   Genes: LPL or CEL
   Evidence: PMID 11717312
   Note: Generic diacyl-glycerol is included as the precise fatty acid composition of dag_hs is unknown.

20. Lipase, Extracellular, Formation of 1-Palmitoylglycerol (LPS5e), EC 3.1.1.3
   Water + Diglyceride -> Proton + R Total + 1-Palmitoylglycerol  (extracellular space)
   Genes: LPL or CEL
   Evidence: PMID 11717312
   Note: Generic diacyl-glycerol is included as the precise fatty acid composition of dag_hs is unknown.

21. Lipase, Extracellular, Formation of 1-Stearoylglycerol (LPS6e), EC 3.1.1.3
   Water + Diglyceride -> Proton + R Total + 1-Stearoylglycerol  (extracellular space)
   Genes: LPL or CEL
   Evidence: PMID 11717312
   Note: Generic diacyl-glycerol is included as the precise fatty acid composition of dag_hs is unknown.

22. Lipase, Extracellular, Formation of 1-Linoleoylglycerol (LPS7e), EC 3.1.1.3
   Water + Diglyceride -> Proton + R Total + 1-Arachidonoyl Glycerol  (extracellular space)
   Genes: LPL or CEL
   Evidence: PMID 11717312
   Note: Generic diacyl-glycerol is included as the precise fatty acid composition of dag_hs is unknown.

23. Formation of O-Arachidonoyl Ethanolamine (ARACHETH), EC 3.1.2.2
   Water + 1-Arachidonoyl-Sn-Glycero-3-Phosphoethanolamine -> Proton + Phosphatidate + O-Arachidonoyl Ethanolamine  (extracellular space)
   Genes: PLD1 or PLD2
   Evidence: PMID 19126434
   Note: Endocannabinoids (endogenous ligands of cannabinoid receptors) exert diverse physiological and pathophysiological functions in animal tissues. N-Arachidonoylethanolamine (anandamide) and 2-arachidonoylglycerol (2-AG) are two representative endocannabinoids. Both the compounds are arachidonic acid-containing lipid molecules generated from membrane glycerophospholipids, but their biosynthetic pathways are totally different. Anandamide is principally formed together with other N-acylethanolamines (NAEs) in a two-step pathway, which is composed of Ca(2+)-dependent N-acyltransferase and N-acylphosp

24. Formation of C12:0-Ethanolamide (DIDECAETH)
   Water + 1-Didecanoylglycerophosphoethanolamine (C12:0 Pe) -> Phosphatidate + C12:0-Ethanolamide, Didecanoyl Ethanolamide  (extracellular space)
   Genes: PLD1 or PLD2
   Evidence: PMID 19126434
   Note: Endocannabinoids (endogenous ligands of cannabinoid receptors) exert diverse physiological and pathophysiological functions in animal tissues. N-Arachidonoylethanolamine (anandamide) and 2-arachidonoylglycerol (2-AG) are two representative endocannabinoids. Both the compounds are arachidonic acid-containing lipid molecules generated from membrane glycerophospholipids, but their biosynthetic pathways are totally different. Anandamide is principally formed together with other N-acylethanolamines (NAEs) in a two-step pathway, which is composed of Ca(2+)-dependent N-acyltransferase and N-acylphosp

25. Formation of Dihomo-Gamma-Linolenoyl Ethanolamide (DIHOLINETH)
   Water + 1-Dihomo-Linolenoylglycerophosphoethanolamine (20:3, Delta 8, 11, 14) -> Phosphatidate + Dihomo-Gamma-Linolenoyl Ethanolamide  (extracellular space)
   Genes: PLD1 or PLD2
   Evidence: PMID 19126434
   Note: Endocannabinoids (endogenous ligands of cannabinoid receptors) exert diverse physiological and pathophysiological functions in animal tissues. N-Arachidonoylethanolamine (anandamide) and 2-arachidonoylglycerol (2-AG) are two representative endocannabinoids. Both the compounds are arachidonic acid-containing lipid molecules generated from membrane glycerophospholipids, but their biosynthetic pathways are totally different. Anandamide is principally formed together with other N-acylethanolamines (NAEs) in a two-step pathway, which is composed of Ca(2+)-dependent N-acyltransferase and N-acylphosp

26. Formation of Docosahexaenoyl Ethanolamide (DOCOHEXETHc)
   Water + 1-Docosahexenoylglyceroethanolamine (Delta 4, 7, 10, 13, 16, 19), Lpe (22:6) -> Phosphatidate + Docosahexaenoyl Ethanolamide  (extracellular space)
   Genes: PLD1 or PLD2
   Evidence: PMID 19126434
   Note: Endocannabinoids (endogenous ligands of cannabinoid receptors) exert diverse physiological and pathophysiological functions in animal tissues. N-Arachidonoylethanolamine (anandamide) and 2-arachidonoylglycerol (2-AG) are two representative endocannabinoids. Both the compounds are arachidonic acid-containing lipid molecules generated from membrane glycerophospholipids, but their biosynthetic pathways are totally different. Anandamide is principally formed together with other N-acylethanolamines (NAEs) in a two-step pathway, which is composed of Ca(2+)-dependent N-acyltransferase and N-acylphosp

27. Formation of Docosatetraenoyl Ethanolamide (22:4, Delta 7, 10, 13, 16) (DOCTETETH)
   Water + 1-Docosatetraenoyglycerophosphoethanolamine (22:4, Delta 7, 10, 13, 16) -> Phosphatidate + Docosatetraenoyl Ethanolamide (22:4, Delta 7, 10, 13, 16)  (extracellular space)
   Genes: PLD1 or PLD2
   Evidence: PMID 19126434
   Note: Endocannabinoids (endogenous ligands of cannabinoid receptors) exert diverse physiological and pathophysiological functions in animal tissues. N-Arachidonoylethanolamine (anandamide) and 2-arachidonoylglycerol (2-AG) are two representative endocannabinoids. Both the compounds are arachidonic acid-containing lipid molecules generated from membrane glycerophospholipids, but their biosynthetic pathways are totally different. Anandamide is principally formed together with other N-acylethanolamines (NAEs) in a two-step pathway, which is composed of Ca(2+)-dependent N-acyltransferase and N-acylphosp

28. Formation of Heptadecanoyl Thanolamide (C17:0) (HEPDECETH)
   Water + 1-Pentadecanoylglycerophosphoethanolamine (C15:0 Pe) -> Phosphatidate + Heptadecanoyl Thanolamide (C17:0)  (extracellular space)
   Genes: PLD1 or PLD2
   Evidence: PMID 19126434
   Note: Endocannabinoids (endogenous ligands of cannabinoid receptors) exert diverse physiological and pathophysiological functions in animal tissues. N-Arachidonoylethanolamine (anandamide) and 2-arachidonoylglycerol (2-AG) are two representative endocannabinoids. Both the compounds are arachidonic acid-containing lipid molecules generated from membrane glycerophospholipids, but their biosynthetic pathways are totally different. Anandamide is principally formed together with other N-acylethanolamines (NAEs) in a two-step pathway, which is composed of Ca(2+)-dependent N-acyltransferase and N-acylphosp

29. Formation of C16:1-Ethanolamide (HEXDECEETH)
   Water + 1-Hexadecenoylglycerophosphoethanolamine (C16:1 Pe, Delta 9) -> Phosphatidate + Hexadecenoyl Ethanolamide, C16:1-Ethanolamide (Delta 9)  (extracellular space)
   Genes: PLD1 or PLD2
   Evidence: PMID 19126434
   Note: Endocannabinoids (endogenous ligands of cannabinoid receptors) exert diverse physiological and pathophysiological functions in animal tissues. N-Arachidonoylethanolamine (anandamide) and 2-arachidonoylglycerol (2-AG) are two representative endocannabinoids. Both the compounds are arachidonic acid-containing lipid molecules generated from membrane glycerophospholipids, but their biosynthetic pathways are totally different. Anandamide is principally formed together with other N-acylethanolamines (NAEs) in a two-step pathway, which is composed of Ca(2+)-dependent N-acyltransferase and N-acylphosp

30. Formation of Oleoyl Ethanolamide (OLEETH)
   Water + 1-Oleoylglycerophosphoethanolamine (Delta 9) -> Phosphatidate + Oleoyl Ethanolamide  (extracellular space)
   Genes: PLD1 or PLD2
   Evidence: PMID 19126434
   Note: Endocannabinoids (endogenous ligands of cannabinoid receptors) exert diverse physiological and pathophysiological functions in animal tissues. N-Arachidonoylethanolamine (anandamide) and 2-arachidonoylglycerol (2-AG) are two representative endocannabinoids. Both the compounds are arachidonic acid-containing lipid molecules generated from membrane glycerophospholipids, but their biosynthetic pathways are totally different. Anandamide is principally formed together with other N-acylethanolamines (NAEs) in a two-step pathway, which is composed of Ca(2+)-dependent N-acyltransferase and N-acylphosp

31. Formation of Linoleoyl Ethanolamide (PELINETH)
   Water + 1-Linoleoylglycerophosphoethanolamine (Delta 9,12) -> Phosphatidate + Linoleoyl Ethanolamide  (extracellular space)
   Genes: PLD1 or PLD2
   Evidence: PMID 19126434
   Note: Endocannabinoids (endogenous ligands of cannabinoid receptors) exert diverse physiological and pathophysiological functions in animal tissues. N-Arachidonoylethanolamine (anandamide) and 2-arachidonoylglycerol (2-AG) are two representative endocannabinoids. Both the compounds are arachidonic acid-containing lipid molecules generated from membrane glycerophospholipids, but their biosynthetic pathways are totally different. Anandamide is principally formed together with other N-acylethanolamines (NAEs) in a two-step pathway, which is composed of Ca(2+)-dependent N-acyltransferase and N-acylphosp

32. Formation of Pentadecanoyl Thanolamide (C15:0) (PENDECAETH)
   Water + 1-Pentadecanoylglycerophosphoethanolamine (C15:0 Pe) -> Phosphatidate + Pentadecanoyl Thanolamide (C15:0)  (extracellular space)
   Genes: PLD1 or PLD2
   Evidence: PMID 19126434
   Note: Endocannabinoids (endogenous ligands of cannabinoid receptors) exert diverse physiological and pathophysiological functions in animal tissues. N-Arachidonoylethanolamine (anandamide) and 2-arachidonoylglycerol (2-AG) are two representative endocannabinoids. Both the compounds are arachidonic acid-containing lipid molecules generated from membrane glycerophospholipids, but their biosynthetic pathways are totally different. Anandamide is principally formed together with other N-acylethanolamines (NAEs) in a two-step pathway, which is composed of Ca(2+)-dependent N-acyltransferase and N-acylphosp

33. Formation of Palmitoylethanolamide (PEPALM)
   Water + 1-Palmitoylglycerophosphoethanolamine -> Phosphatidate + Palmitoylethanolamide  (extracellular space)
   Genes: PLD1 or PLD2
   Evidence: PMID 19126434
   Note: Endocannabinoids (endogenous ligands of cannabinoid receptors) exert diverse physiological and pathophysiological functions in animal tissues. N-Arachidonoylethanolamine (anandamide) and 2-arachidonoylglycerol (2-AG) are two representative endocannabinoids. Both the compounds are arachidonic acid-containing lipid molecules generated from membrane glycerophospholipids, but their biosynthetic pathways are totally different. Anandamide is principally formed together with other N-acylethanolamines (NAEs) in a two-step pathway, which is composed of Ca(2+)-dependent N-acyltransferase and N-acylphosp

34. Formation of Stearoyl Ethanolamide (STEETH)
   Water + 1-Stearoylglycerophosphoethanolamine -> Phosphatidate + Stearoyl Ethanolamide  (extracellular space)
   Genes: PLD1 or PLD2
   Evidence: PMID 19126434
   Note: Endocannabinoids (endogenous ligands of cannabinoid receptors) exert diverse physiological and pathophysiological functions in animal tissues. N-Arachidonoylethanolamine (anandamide) and 2-arachidonoylglycerol (2-AG) are two representative endocannabinoids. Both the compounds are arachidonic acid-containing lipid molecules generated from membrane glycerophospholipids, but their biosynthetic pathways are totally different. Anandamide is principally formed together with other N-acylethanolamines (NAEs) in a two-step pathway, which is composed of Ca(2+)-dependent N-acyltransferase and N-acylphosp

35. Formation of C14:0-Ethanolamide (TETDECAETH)
   Water + 1-Didecanoylglycerophosphoethanolamine (C12:0 Pe) -> Phosphatidate + C14:0-Ethanolamide, Tetradecanoyl Ethanolamide  (extracellular space)
   Genes: PLD1 or PLD2
   Evidence: PMID 19126434
   Note: Endocannabinoids (endogenous ligands of cannabinoid receptors) exert diverse physiological and pathophysiological functions in animal tissues. N-Arachidonoylethanolamine (anandamide) and 2-arachidonoylglycerol (2-AG) are two representative endocannabinoids. Both the compounds are arachidonic acid-containing lipid molecules generated from membrane glycerophospholipids, but their biosynthetic pathways are totally different. Anandamide is principally formed together with other N-acylethanolamines (NAEs) in a two-step pathway, which is composed of Ca(2+)-dependent N-acyltransferase and N-acylphosp

36. Formation of C13:0-Ethanolamide (TRIDECETH)
   Water + 1-Tridecanoylglycerophosphoethanolamine (C13:0 Pe) -> Phosphatidate + Tridecanoyl Thanolamide (C13:0)  (extracellular space)
   Genes: PLD1 or PLD2
   Evidence: PMID 19126434
   Note: Endocannabinoids (endogenous ligands of cannabinoid receptors) exert diverse physiological and pathophysiological functions in animal tissues. N-Arachidonoylethanolamine (anandamide) and 2-arachidonoylglycerol (2-AG) are two representative endocannabinoids. Both the compounds are arachidonic acid-containing lipid molecules generated from membrane glycerophospholipids, but their biosynthetic pathways are totally different. Anandamide is principally formed together with other N-acylethanolamines (NAEs) in a two-step pathway, which is composed of Ca(2+)-dependent N-acyltransferase and N-acylphosp

37. 1-Acylglycerol-3-Phosphate O-Acyltransferase 1 (C18:2) (AGPAT4)
   Lysophosphatidic Acid + Linoleic Coenzyme A -> Coenzyme A + Phosphatidate  (cytosol)
   Evidence: PMID 21749716
   Note: taken from RBC model

38. Phosphatidate Cytidylyltransferase (CDS), EC 2.7.7.41
   Proton + Phosphatidate + Cytidine-5'-Triphosphate -> Diphosphate + Cytidine-5'-Diphosphate-Diacylglycerol  (cytosol)
   Genes: CDS1 or CDS2
   Note: ER membrane - but on cytosolic surface NJ

39. Phosphatidylinositol Synthase (Homo Sapiens) (CDIPTr), EC 2.7.8.11
   Cytidine-5'-Diphosphate-Diacylglycerol + Myo-Inositol <-> Proton + Cytidine 5'-Monophosphate + 1-Phosphatidyl-1D-Myo-Inositol  (cytosol)
   Genes: CDIPT or CDIPT
   Evidence: PMID 2425833
   Note: NJ - reversibility of enzyme found in lit by NCD

40. Phosphatidylinositol 4-Kinase (PIK4), EC 2.7.1.67
   Adenosine Triphosphate + 1-Phosphatidyl-1D-Myo-Inositol -> Proton + Adenosine Diphosphate + 1-Phosphatidyl-1D-Myo-Inositol 4-Phosphate  (cytosol)
   Genes: PI4KB or PI4K2A or PI4KA
   Evidence: PMID 12324459, 164238, 8662589

41. Phosphatidylinositol 4-Phosphate 5-Kinase (PI4P5K), EC 2.7.1.68
   Adenosine Triphosphate + 1-Phosphatidyl-1D-Myo-Inositol 4-Phosphate -> Proton + Adenosine Diphosphate + Phosphatidylinositol 4,5-Bisphosphate  (cytosol)
   Genes: PIKFYVE or PIP4K2B or PIKFYVE or PIP4K2C or PIP5K1A or PIP5K1C or PIP5K1B or PIP4K2B or PIP4K2A or PIKFYVE
   Evidence: PMID 164238, 7852364, 8841185, 8955136
   Note: Notice that contrary to some standards in texts, KEGG, etc, the Rtotal group accounts for the whole fatty acyl CoA (so the CHO only accounts for the core backbone), manner in which Rtotal was produced accounts for O and H balances. Formation of the Rtotal group (rxn flux)accounted for mass balance for CoA NJ changed EC from 2.7.1.149 (pail5p) to 2.7.1.68 (pail4p) - NCD

42. Formation of 1-Palmitoylglycerophosphoinositol by Phospholipase A2 (PAILPALM_HSPLA2), EC 3.1.1.4
   Water + 1-Phosphatidyl-1D-Myo-Inositol -> Proton + R Total 2 Position + 1-Palmitoylglycerophosphoinositol  (cytosol)
   Genes: PLA2G6 or PLA2G2A or PLA2G6 or PLA2G3 or PLA2G4A or PLA2G12A or PLA2G5 or PLA2G2F or PLA2G4B or PLA2G4E
   Evidence: PMID 1464738
   Note: Phosphatidylinositol hydrolysis by phospholipase A2 and C activities in human peripheral blood neutrophils.

43. Formation of 1-Arachidonoylglycerophosphoinositol by Phospholipase A2 (PAILAR_HSPLA2), EC 3.1.1.4
   Water + 1-Phosphatidyl-1D-Myo-Inositol -> Proton + R Total 2 Position + 1-Arachidonoylglycerophosphoinositol  (cytosol)
   Genes: PLA2G6 or PLA2G2A or PLA2G6 or PLA2G3 or PLA2G4A or PLA2G12A or PLA2G5 or PLA2G2F or PLA2G4B or PLA2G4E
   Evidence: PMID 1464738
   Note: Phosphatidylinositol hydrolysis by phospholipase A2 and C activities in human peripheral blood neutrophils.

44. Formation of Myelin Sheath (MYELIN_HSSYN)
   1-Phosphatidyl-1D-Myo-Inositol + Phosphatidylcholine + Phosphatidylethanolamine + Cholesterol + Phosphatidylserine + Sulfatide Galactocerebroside + Sphingomyelin -> Myelin Sheath  (cytosol)

45. Cardiolipin Synthase (Homo Sapiens) (CLS_hs), EC 2.3.1.21
   Cytidine-5'-Diphosphate-Diacylglycerol + Phosphatidylglycerol -> Proton + Cytidine 5'-Monophosphate + Cardiolipin  (cytosol)
   Genes: CRLS1
   Evidence: PMID 10799718

46. Phosphatidyl-CMP: Glycerophosphate Phosphatidyltransferase (PGPPT), EC 2.7.8.11
   Cytidine-5'-Diphosphate-Diacylglycerol + Glycerol 3-Phosphate -> Proton + Cytidine 5'-Monophosphate + Phosphatidyl Glycerol Phosphate  (cytosol)
   Genes: PGS1
   Evidence: PMID 10799718

47. Phosphatidylglycerol Phosphate Phosphatase (Homo Sapiens) (PGPP_hs), EC 3.1.3.27
   Water + Phosphatidyl Glycerol Phosphate -> Orthophosphate + Phosphatidylglycerol  (cytosol)
   Genes: PTPMT1
   Evidence: PMID 10799718

48. Lipoprotein Lipase (HMR_0002), EC 3.1.1.34
   Water + Tags-Chylomicron-Pool -> 1,2-Diacylglycerol-Chylomicron-Pool + Fatty-Acid-Chylomicron-Pool  (extracellular space)
   Genes: LPL

49. Triacylglycerol Lipase (HMR_0003), EC 3.1.1.3
   Water + 1,2-Diacylglycerol-Chylomicron-Pool -> Fatty-Acid-Chylomicron-Pool + Monoacylglycerol-Chylomicron-Pool  (extracellular space)
   Genes: PNPLA4 or LIPE or PNPLA3 or LIPG or AADAC or DAGLA or DAGLB or PNLIPRP2 or LIPC or CEL or PNLIP or PNPLA2 or LIPF or PNLIPRP1 or PNLIPRP3

50. ATP:Glycerone Phosphotransferase (HMR_7755), EC 2.7.1.29
   Adenosine Triphosphate + Glycerone -> Proton + Adenosine Diphosphate + Dihydroxyacetone Phosphate  (extracellular space)
   Genes: TKFC

51. Choline Phosphotransferase (CEPTC), EC 2.7.8.11
   Cytidine-5'-Diphosphatecholine + Diglyceride -> Proton + Cytidine 5'-Monophosphate + Phosphatidylcholine  (cytosol)
   Genes: CEPT1 or CHPT1

52. Choline Phosphatase (PCHOLP_hs), EC 3.1.4.4
   Water + Phosphatidylcholine -> Proton + Phosphatidate + Choline  (cytosol)
   Genes: PLD2 or PLD1
   Evidence: PMID 9395408, 9582313

53. Choline O-Acetyltransferase (CHAT), EC 2.3.1.6
   Acetyl Coenzyme A + Choline <-> Coenzyme A + Acetylcholine  (cytosol)
   Genes: CHAT or CHAT or CHAT or CHAT
   Evidence: PMID 10861222
   Note: rev by uniprot NJ

54. Acetylcholinesterase (HMR_0641), EC 3.1.1.7, 3.1.1.8
   Water + Acetylcholine -> Proton + Acetate + Choline  (cytosol)
   Genes: ACHE or BCHE

55. Choline Kinase (CHOLK), EC 2.7.1.32
   Adenosine Triphosphate + Choline -> Proton + Adenosine Diphosphate + Choline Phosphate  (cytosol)
   Genes: CHKB or CHKA or CHKB or CHKA

56. Choline Phosphate Phosphatase (CHLP), EC 3.1.3.75
   Water + Choline Phosphate -> Orthophosphate + Choline  (cytosol)
   Genes: PHOSPHO1
   Evidence: PMID 15175005
   Note: no high energy phosphate compounds found associated w/ rxn NJ

57. Phosphatidylserine Synthase Homo Sapiens (PSSA1_hs), EC 2.7.8.8
   L-Serine + Phosphatidylcholine <-> Choline + Phosphatidylserine  (cytosol)
   Genes: PTDSS1
   Note: phosphatidylcholine as substrate NJ

58. Phosphatidylserine Synthase Homo Sapiens (PSSA2_hs), EC 2.7.8.8
   L-Serine + Phosphatidylethanolamine <-> Ethanolamine + Phosphatidylserine  (cytosol)
   Genes: PTDSS2
   Note: phosphatidylethanolamine version as substrate NJ

59. Ethanolamine Kinase (ETHAK), EC 2.7.1.82
   Adenosine Triphosphate + Ethanolamine -> Proton + Adenosine Diphosphate + Ethanolamine Phosphate  (cytosol)
   Genes: CHKA or ETNK1 or CHKA or ETNK2 or CHKB

60. Ethanolamine Phosphate Phosphatase (ETHP), EC 3.1.3.75
   Water + Ethanolamine Phosphate -> Orthophosphate + Ethanolamine  (cytosol)
   Genes: PHOSPHO1
   Evidence: PMID 15175005
   Note: no high energy phosphate compounds found associated w/ rxn NJ

61. Ethanolamine Ammonia-Lyase (Acetaldehyde-Forming) (HMR_0647), EC 4.3.1.7
   Ethanolamine -> Ammonium + Acetaldehyde  (cytosol)

62. Phosphoethanolamine Cytidyltransferase (PETHCT), EC 2.7.7.14
   Proton + Cytidine-5'-Triphosphate + Ethanolamine Phosphate -> Diphosphate + Cytidine-5'-Diphosphate-Ethanolamine  (cytosol)
   Genes: PCYT2

63. Ethanolamine Phosphotransferase (CEPTE), EC 2.7.8.1
   Cytidine-5'-Diphosphate-Ethanolamine + Diglyceride -> Proton + Cytidine 5'-Monophosphate + Phosphatidylethanolamine  (cytosol)
   Genes: CEPT1

64. Formation of 1-Oleoylglycerophosphoethanolamine (Delta 9) by Phospholipase A2 (PEOLE_HSPLA2), EC 3.1.1.4
   Water + Phosphatidylethanolamine -> Proton + R Total 2 Position + 1-Oleoylglycerophosphoethanolamine (Delta 9)  (cytosol)
   Genes: PLA2G6 or PLA2G2A or PLA2G6 or PLA2G3 or PLA2G4A or PLA2G12A or PLA2G5 or PLA2G2F or PLA2G4B or PLA2G4E
   Evidence: PMID 8171289
   Note: Hydrolysis of phosphatidylethanolamine by human pancreatic phospholipase A2.

65. Formation of 1-Palmitoylglycerophosphoethanolamine by Phospholipase A2 (PEPALM_HSPLA2), EC 3.1.1.4
   Water + Phosphatidylethanolamine -> Proton + R Total 2 Position + 1-Palmitoylglycerophosphoethanolamine  (cytosol)
   Genes: PLA2G6 or PLA2G2A or PLA2G6 or PLA2G3 or PLA2G4A or PLA2G12A or PLA2G5 or PLA2G2F or PLA2G4B or PLA2G4E
   Evidence: PMID 19570538, 18220755
   Note: Lysophopshatidyl-choline (LPC) is derived from polar surface phosphatidylcholine (PC) of lipoproteins or from cell membrane-derived PC as a result of phospholipase A2 (PLA2) [8,9]. There is also a phospholipase A1 (PLA1), which is able to cleave the sn-1 ester bond [10]. Appreciable amounts of LPC are either formed in plasma by endothelial lipase [10] or by lecithin-cholesterol acyltransferase (LCAT) secreted from the liver to catalyse the transfer of fatty acids, preferentially linoleate which is in sn-2 position of phosphatidylcholine, to free cholesterol in plasma for the formation of chole

66. Formation of 2-Linoleoylglycerophosphoethanolamine by Phospholipase A2 (PE2LINL_HSPLA2), EC 3.1.1.4
   Water + Phosphatidylethanolamine -> Proton + R Total 2 Position + 2-Linoleoylglycerophosphoethanolamine  (cytosol)
   Genes: PLA2G6 or PLA2G2A or PLA2G6 or PLA2G3 or PLA2G4A or PLA2G12A or PLA2G5 or PLA2G2F or PLA2G4B or PLA2G4E
   Evidence: PMID 8171289
   Note: Hydrolysis of phosphatidylethanolamine by human pancreatic phospholipase A2.